49688 (SBRG/Pseudomonas_putida_GEMs): Phenylalanine, tyrosine and tryptophan biosynthesis
Organism: an organism or community that the file does not name
9 reactions and 11 genes.
The model file names no subsystems; reactions are grouped by the subsystem or pathway that their identifiers have in BiGG, VMH, KEGG or MetaCyc, so a group may be only a fragment of its pathway.

reaction | equation | compartment | EC | gene rule | PMID
anthranilate synthase 2 | Chorismate + Ammonium → Anthranilate + H2O + H+ + Pyruvate | cytosol | 4.1.3.27 | PP_0417 and PP_0420 | -
L Arogenate hydro lyase | L-Arogenate → CO2 + H2O + L-Phenylalanine | cytosol | 4.2.1.51 | PP_1769 | -
phenylalanine racemase | L-Phenylalanine ⇌ D-phenylalanine | cytosol | - | - | -
quinate dehydrogenase pyrroloquinoline quinone | Pyrroloquinoline-quinone + Quinate → 3-Dehydroquinate + Reduced pyrroloquinoline-quinone | cytosol | 1.1.99.25 | PP_3569 | -
quinate dehydrogenase NADP | NADP+ + Quinate ⇌ 3-Dehydroquinate + H+ + NADPH | cytosol | 1.1.99.25 | PP_2406 or PP_3002 | -
Phosphoribosylanthranilate isomerase | N-(5-Phospho-D-ribosyl)anthranilate → 1-(2-Carboxyphenylamino)-1-deoxy-D-ribulose 5-phosphate | cytosol | 5.3.1.24 | PP_1995 | -
L-serine hydrolyase | C'-(3-Indolyl)-glycerol 3-phosphate + L-Serine → Glyceraldehyde 3-phosphate + H2O + L-Tryptophan | cytosol | 4.2.1.20 | PP_0082 and PP_0083 | -
3-phosphoshikimate 1-carboxyvinyltransferase | Phosphoenolpyruvate + Shikimate 5-phosphate → 5-O-(1-Carboxyvinyl)-3-phosphoshikimate + Phosphate | cytosol | 2.5.1.19 | PP_1770 | -
3-deydroquinate dehydratase | 3-Dehydroquinate → 3-Dehydroshikimate + H2O | chloroplast | 4.2.1.10 | 12633_00641 | -